D-Glutamine and D-glutamate metabolism in Geobacillus thermoleovorans
Subsystem of KBase model GCF_001610955.1, a genome-scale metabolic model of Geobacillus thermoleovorans. It holds 3 reactions and 3 genes.
The model file names no subsystems; reactions are grouped by the subsystem or pathway that their identifiers have in BiGG, VMH, KEGG or MetaCyc, so a group may be only a fragment of its pathway.

1. UDP-N-acetylmuramate:L-alanine ligase (ADP-forming), EC 6.3.2.8
   ATP + L-Alanine + UDP-MurNAc -> ADP + Phosphate + H+ + UDP-N-acetylmuramoyl-L-alanine  (cytosol)
   Genes: murC [GT3570_RS13775]

2. UDP-N-acetylmuramoyl-L-alanine:D-glutamate ligase(ADP-forming), EC 6.3.2.9
   ATP + D-Glutamate + UDP-N-acetylmuramoyl-L-alanine -> ADP + Phosphate + H+ + UDP-N-acetylmuramoyl-L-alanyl-D-glutamate  (cytosol)
   Genes: murD [GT3570_RS05285]

3. glutamate racemase, EC 5.1.1.3
   L-Glutamate <-> D-Glutamate  (cytosol)
   Genes: racE [GT3570_RS13075]